Path2Models BMID000000142531: Biosynthesis of ansamycins
Organism: Alteromonas macleodii (strain English Channel 673)
1 reaction and 1 gene.
The model assigns no subsystems; reactions are grouped by the KEGG pathway of their KEGG reaction, so a group may be only a fragment of its pathway. Arrows are two-way because the pipeline did not curate directions.

reaction | equation | compartment | EC | gene rule | PMID
MNXR60191_i: sedoheptulose-7-phosphate:D-glyceraldehyde-3-phosphate glycolaldehydetransferase | sedoheptulose 7-phosphate(2-) + 1-deoxy-1-imino-D-erythrose 4-phosphate <=> 3-amino-3-deoxy-D-fructose 6-phosphate + D-ribose 5-phosphate | intracellular | 2.2.1.-, 2.2.1.1 | AMEC673_03815 | -